SRR9220417.asm1 (Gibbons-Lab/2021_microbiome_course_data): genome-scale metabolic model of an organism or community that the file does not name
File SRR9220417.asm1.xml.gz in the GitHub repository Gibbons-Lab/2021_microbiome_course_data.
Description: This model was built with CarveMe version 1.5.1

The model has 1838 reactions, 1151 metabolites and 566 genes. Metabolites by compartment: cytosol 764, extracellular space 207, periplasm 180.
The model file names no subsystems; reactions are grouped by the subsystem or pathway that their identifiers have in BiGG, VMH, KEGG or MetaCyc, so a group may be only a fragment of its pathway.

Subsystems (reactions, genes):
- Exchange and demand reactions: 205, 0
- Transport: 149, 107
- Transport, Inner Membrane: 148, 96
- Alternate Carbon Metabolism: 109, 81
- Nucleotide Salvage Pathway: 88, 52
- Glycerophospholipid metabolism: 85, 14
- Cofactor and Prosthetic Group Biosynthesis: 79, 63
- Transport, Outer Membrane Porin: 54, 1
- Amino Acid Metabolism: 53, 24
- Inorganic Ion Transport and Metabolism: 37, 46
- Arginine and proline metabolism: 32, 22
- Glycolysis / Gluconeogenesis: 31, 39
- Purine and Pyrimidine Biosynthesis: 29, 27
- Cell Envelope Biosynthesis: 28, 22
- Methionine Metabolism: 26, 14
- Transport, extracellular: 25, 29
- PHAs Metabolism: 23, 1
- Oxidative Phosphorylation: 21, 26
- Reactions with no subsystem: 20, 14
- Nucleotide Metabolism: 20, 12
- Tyrosine, Tryptophan, and Phenylalanine Metabolism: 19, 18
- Valine, leucine, and isoleucine metabolism: 18, 7
- Murein Recycling: 17, 13
- Carbohydrates and related molecules: 16, 10
- Threonine and Lysine Metabolism: 16, 17
- Starch and sucrose metabolism: 15, 11
- Amino acids and related molecules: 15, 14
- Butanoate metabolism: 15, 11
- Folate Metabolism: 15, 14
- Pyruvate metabolism: 14, 18
- Histidine metabolism: 13, 11
- Cysteine Metabolism: 12, 12
- Pentose phosphate pathway: 12, 16
- Murein Biosynthesis: 12, 6
- Fatty Acid Metabolism: 11, 3
- Citric Acid Cycle: 11, 8
- Glycine and Serine Metabolism: 11, 14
- Cofactor and Prosthetic Group Metabolism: 11, 11
- Transport, Outer Membrane: 11, 0
- Purine metabolism: 10, 8
- ATP-driven transport: 10, 14
- Fructose and mannose metabolism: 9, 7
- Vitamins and Cofactor Biosynthesis: 9, 4
- Alanine and Aspartate Metabolism: 9, 13
- Nitrogen metabolism: 9, 8
- Polyprenyl Metabolism: 8, 3
- Glutamate metabolism: 8, 16
- Metabolite Repair: 8, 1
- Nucleotides and nucleic acids: 8, 3
- Carbohydrate Metabolism: 7, 6
- Secondary transporters: 6, 4
- Transport of unknown mechanism: 6, 0
- Galactose metabolism: 6, 7
- Transport, ABC system: 5, 10
- Energy Production and Conversion: 5, 3
- Methylglyoxal Metabolism: 5, 9
- Membrane Lipid Metabolism: 5, 5
- Nucleotides: 5, 2
- Alternate Carbon and Nitrogen source, Amines and Polyamines Metabolism: 5, 3
- Pyrimidine catabolism: 5, 4
- PEP-dependent transporter: 5, 10
- Anaplerotic Reactions: 5, 6
- Central Metabolism: 4, 5
- Lysine biosynthesis: 4, 5
- Redox Metabolism: 4, 5
- Aromatic Compound degradation: 4, 1
- Glycine, serine and threonine metabolism: 4, 3
- Pyrimidine metabolism: 4, 3
- Folate biosynthesis: 4, 2
- Glyoxylate and dicarboxylate metabolism: 4, 5
- Transport, solvent extrusion: 4, 2
- Oxidoreduction of electron transfer metabolites: 4, 3
- Iron uptake and metabolism: 4, 1
- Purine metabolism (De novo): 3, 3
- Phenylalanine, tyrosine and tryptophan biosynthesis: 3, 2
- Nicotinate and nicotinamide metabolism: 3, 2
- Energy Metabolism: 3, 7
- Glyoxylate Metabolism: 3, 2
- Lipid Metabolism: 3, 3
- Fatty acid synthesis: 3, 5
- Channel-type facilitator: 3, 3
- Valine, leucine and isoleucine degradation: 3, 2
- Cell Wall/Membrane/Envelope Metabolism: 3, 3
- Other Amino Acid Metabolism: 2, 2
- Selenoamino acid metabolism: 2, 3
- Thiamine metabolism: 2, 1
- Arabinogalactan biosynthesis: 2, 1
- Glycerolipid metabolism: 2, 5
- Tryptophan metabolism: 2, 4
- Sulfur metabolism: 2, 1
- Membrane bioenergetics: 2, 1
- Lipids: 2, 5
- Terpenoid backbone biosynthesis: 2, 1
- Mannitol Metabolism: 2, 1
- Biomass and maintenance functions: 2, 2
- TCA cycle: 2, 3
- Phosphonate and phosphate metabolism: 2, 1
- Inorganic polyphosphates metabolism: 2, 1
- Aminosugar metabolism: 2, 3
- 1 2 Propanediol Catabolism: 1, 0
- Alternate Carbon: 1, 1
- Pantothenate and CoA biosynthesis: 1, 0
- Aromatic Acid Breakdown: 1, 1
- Aminosugars metabolism: 1, 1
- Amino acid metabolism: Valine, Leucine and Isoleucine biosynthesis: 1, 1
- Riboflavin metabolism: 1, 3
- Alternate Carbon, Butanediol Metabolism: 1, 2
- Vitamins & Cofactor Biosynthesis: 1, 0
- aminophosphonate metabolism: 1, 0
- Coenzymes and prosthetic groups: 1, 1
- Amino acid metabolism: Cysteine and Methionine metabolism: 1, 1
- IMP Biosynthesis: 1, 1
- Ubiquinone and other terpenoid-quinone biosynthesis: 1, 0
- Cofactor and Prosthetic Group Biosynthesis, Pantothenate and CoA Biosynthesis: 1, 1
- Pentose and glucuronate interconversions: 1, 2
- Cell Envelope Biosynthesis, Cellulose Metabolism: 1, 0
- Other function: 1, 1
- Carbon metabolism: 1, 1
- Alternate Carbon and Nitrogen source, D Amino acids Metabolism: 1, 0
- Methane metabolism: 1, 3
- Phosphate and sulfur: 1, 0
- One carbon pool by folate: 1, 1
- Cholesterol metabolism: 1, 2
- Vitamin B12 and protoheme metabolism: 1, 0
- Sulfite metabolism: 1, 0
- Citrate cycle (TCA cycle): 1, 1
- Stickland Reaction: 1, 1
- Fatty acid elongation: 1, 5
- Cofactor and Prosthetic Group Biosynthesis, Terpenoid backbone biosynthesis: 1, 0
- Alanine, aspartate and glutamate metabolism: 1, 0
- Cofactor biosynthesis: Folate biosynthesis: 1, 1
- NAD Metabolism: 1, 1
- Nitrite metabolism: 1, 1
- beta-Alanine metabolism: 1, 1
- Other: 1, 0
- Photorespiration/Glyoxylate Degredation: 1, 0
- Gluconeogenesis: 1, 0
- Vitamin B6 metabolism: 1, 0
- Aromatic Compounds Degradation, Phenylacetyl CoA Catabolom: 1, 0
- Pyruvate metabolism/TCA Reactions: 1, 1
- CoA Biosynthesis: 1, 1
- Translation: 1, 1
- Raffinose Metabolism: 1, 2
- Alternate Carbon source: 1, 1
- MAL transport: 1, 0
- Amino sugar and nucleotide sugar metabolism: 1, 1
- Peptidoglycan Metabolism: 1, 1

Biomass reaction Biomass reaction: 0.000223 10-Formyltetrahydrofolate + 0.513689 L-Alanine + 0.000223 S-Adenosyl-L-methionine + 0.295792 L-Arginine + 0.241055 L-Asparagine + 0.241055 L-Aspartate + 54.1248 ATP + 0.005205 Calcium + 0.005205 Chloride + 0.000576 Coenzyme A + 0.0001 Co2+ + 0.133508 CTP + 0.000709 Copper + 0.09158 L-Cysteine + 0.026166 DATP + 0.027017 DCTP + 0.027017 DGTP + 0.026166 DTTP + 0.000223 Flavin adenine dinucleotide oxidized + 0.006715 Fe2+ + 0.007808 Iron (Fe3+) + 0.26316 L-Glutamine + 0.26316 L-Glutamate + 0.612638 Glycine + 0.215096 GTP + 48.6015 H2O + 0.094738 L-Histidine + 0.290529 L-Isoleucine + 0.195193 Potassium + 0.450531 L-Leucine + 0.343161 L-Lysine + 0.153686 L-Methionine + 0.008675 Magnesium + 0.000223 5,10-Methylenetetrahydrofolate + 0.000691 Manganese + 0.0001 Menaquinol 8 + 0.001831 Nicotinamide adenine dinucleotide + 0.000447 Nicotinamide adenine dinucleotide phosphate + 0.185265 L-Phenylalanine + 0.221055 L-Proline + 0.000223 Pyridoxal 5'-phosphate + 0.000223 Riboflavin C17H20N4O6 + 0.215792 L-Serine + 0.004338 Sulfate + 0.000223 5,6,7,8-Tetrahydrofolate + 0.000223 Thiamine diphosphate + 0.253687 L-Threonine + 0.056843 L-Tryptophan + 0.137896 L-Tyrosine + 0.1 Undecaprenyl-diphospho-N-acetylmuramoyl-(N-acetylglucosamine)-L-ala-D-glu-meso-2,6-diaminopimeloyl-D-ala-D-ala + 0.144104 UTP + 0.423162 L-Valine + 0.000341 Zinc => 53.95 ADP + 53.95 H+ + 53.9457 Phosphate + 0.773903 Diphosphate